mycolyl-arabinogalactan-peptidoglycan complex biosynthesis in an organism or community that the file does not name
Subsystem of protein (wtscott31/megasphaera-mjr8396c-gem), a genome-scale metabolic model of an organism or community that the file does not name. It holds 4 reactions and 2 genes.

1. UDPglucose 4-epimerase, EC 5.1.3.2
   UDP-glucose <=> UDP-galactose  (cytosol)
   Genes: WP_033499272.1

2. UDP-D-galactopyranose furanomutase, EC 5.4.99.9
   UDP-galactose <=> UDP-D-galacto-1,4-furanose  (cytosol)
   Genes: WP_038443928.1

3. UDP-N-acetyl-D-glucosamine 4-epimerase, EC 5.1.3.2
   UDP-N-acetylglucosamine <=> UDP-N-acetyl-D-galactosamine  (cytosol)

4. dTDPglucose 4-epimerase, EC 5.1.3.2
   dTDPglucose <=> dTDP-galactose  (cytosol)
   Genes: WP_033499272.1